Reactions with no subsystem in Megasphaera elsdenii DSM 20460
Subsystem of AGORA 1.03 Megasphaera elsdenii DSM 20460, a genome-scale metabolic model of Megasphaera elsdenii DSM 20460. It holds 4 reactions and 7 genes.

1. ATP synthase (four protons for one ATP) (ATPS4)
   ADP [cytosol] + 4 H+ [extracellular space] + phosphate [cytosol] => ATP [cytosol] + H2O [cytosol] + 3 H+ [cytosol]
   Genes: unknown genes and g.28311.CDS.814 and unknown gene and g.28311.CDS.716 and g.28311.CDS.663 and g.28311.CDS.12 and unknown gene and g.28311.CDS.6

2. formate dehydrogenase (quinone-8: 2 protons) (FDH2), EC 1.2.2.1
   Formate [cytosol] + 3 H+ [cytosol] + Ubiquinone-8 [cytosol] => CO2 [cytosol] + 2 H+ [extracellular space] + Ubiquinol-8 [cytosol]
   Genes: unknown gene and (g.28311.CDS.1127 or g.28311.CDS.1198) and unknown genes

3. hydrogen:ferredoxin oxidoreductase (HYD4)
   Reduced ferredoxin => Oxidized ferredoxin + Hydrogen  (cytosol)

4. biomass370
   0.0030965 10-Formyltetrahydrofolate + 0.0030965 2-Demethylmenaquinone 8 + 0.0030965 5-Methyltetrahydrofolate + 0.0030965 acyl carrier protein + 0.025011 Peptidoglycan polymer (n subunits) + 0.0030965 Adenosylcobalamin + 0.42793 L-alanine + 0.0030965 S-Adenosyl-L-methionine + 0.2467 L-argininium(1+) + 0.20083 L-asparagine + 0.20083 L-aspartate(1-) + 40.1102 ATP + 0.0030965 calcium(2+) + 0.0030965 Chloride + 0.010648 cardiolipin (tetraoctadecanoyl, n-C18:0) + 0.010648 cardiolipin (14-methyl-hexadecanoyl, anteiso-C17) + 0.010648 cardiolipin (15-methyl-hexadecanoyl, iso-C17) + 0.0030965 CoA + 0.0030965 Co2+ + 0.025011 core oligosaccharide lipid A + 0.084104 CTP + 0.0030965 Cu2+ + 0.076146 L-cysteine + 0.015191 dATP + 0.016849 dCTP + 0.016849 dGTP + DNA replication + 0.015191 dTTP + 0.0030965 FAD + 0.0030965 Fe2+ + 0.0030965 Fe3+ + 0.21909 L-glutamine + 0.21909 L-glutamate(1-) + 0.50987 Glycine + 0.0030965 Reduced glutathione + 0.13541 GTP + 35.5403 H2O + 0.079264 L-histidine + 0.2418 L-isoleucine + 0.0030965 potassium + 0.37539 L-leucine + 0.28544 L-lysinium(1+) + 0.1278 L-methionine + 0.0030965 magnesium + 0.0030965 Mn2+ + 0.0030965 Menaquinone 8 + 0.0030965 NAD+ + 0.0030965 NADP+ + 0.010648 phosphatidylethanolamine (dioctadecanoyl, n-C18:0) + 0.010648 Phosphatidylethanolamine (14-methyl-hexadecanoyl, anteiso-C17) + 0.010648 Phosphatidylethanolamine (15-methyl-hexadecanoyl, iso-C17) + 0.010648 Phosphatidylglycerol (dioctadecanoyl, n-C18:0) + 0.010648 Phosphatidylglycerol (14-methyl-hexadecanoyl, anteiso-C17) + 0.010648 Phosphatidylglycerol (15-methyl-hexadecanoyl, iso-C17) + 0.15452 L-phenylalanine + 0.0030965 Protoheme + 0.18435 L-proline + Protein biosynthesis + 0.0030965 Putrescine + 0.0030965 Pyridoxal 5-phosphate + 0.0030965 Ubiquinone-8 + 0.0030965 Riboflavin + RNA transcription + 0.17946 L-serine + 0.0030965 Siroheme + 0.0030965 sulfate + 0.0030965 Spermidine + 0.0030965 5,6,7,8-Tetrahydrofolate + 0.0030965 Thiamine diphosphate + 0.21107 L-threonine + 0.047202 L-tryptophan + 0.12068 L-tyrosine + 0.025011 Undecaprenyl diphosphate + 0.090832 UTP + 0.35223 L-valine + 0.0030965 Zinc => 0.025011 Peptidoglycan polymer (n-1 subunits) + 40 ADP + 0.0030965 apoprotein + Produced biomass + 0.0030965 Cobinamide + 0.0030965 5,6-Dimethylbenzimidazole + 40 H+ + 39.9969 phosphate + 0.4846 Diphosphate  (cytosol)